Organism: Bos taurus
Category: Metabolic
Propagated by homology from PW038953

Description:
A triglyceride (TG, triacylglycerol, TAG, or triacylglyceride) is an ester derived from glycerol and three fatty acids. Triglycerides are the main constituents of body fat in humans and other animals, as well as vegetable fat. They are also present in the blood to enable the bidirectional transference of adipose fat and blood glucose from the liver, and are a major component of human skin oils. (Wikipedia) De novo biosynthesis of triglycerides is also known as the phosphatidic acid pathway, and it is mainly associated with the liver and adipose tissue. All membrane-localized enzymes are coloured dark green in the image. First, dihydroxyacetone phosphate (or glycerone phosphate) from glycolysis is used by the cytosolic enzyme glycerol-3-phosphate dehydrogenase [NAD(+)] to synthesize sn-glycerol 3-phosphate. Second, the mitochondrial outer membrane enzyme glycerol-3-phosphate acyltransferase esterifies an acyl-group to the sn-1 position of sn-glycerol 3-phosphate to form 1-acyl-sn-glycerol 3-phosphate (lysophosphatidic acid or LPA). The next three steps are localized to the endoplasmic reticulum membrane. The enzyme 1-acyl-sn-glycerol-3-phosphate acyltransferase converts LPA into phosphatidic acid (1,2-diacyl-sn-glycerol 3-phosphate) by esterifying an acyl-group to the sn-2 position of the glycerol backbone. Next, magnesium-dependent phosphatidate phosphatase catalyzes the conversion of phosphatidic acid into diacylglycerol. Last, the enzyme diacylglycerol O-acyltransferase synthesizes triacylglycerol from diacylglycerol and a fatty acyl-CoA.

Reactions among these elements:
1. Dihydroxyacetone phosphate + NADH => Glycerol 3-phosphate + NAD; enzyme: Glycerol-3-phosphate dehydrogenase [NAD(+)], cytoplasmic (GPD1)
2. Anteisoheneicosanoyl-CoA + Glycerol 3-phosphate => Coenzyme A + LysoPA(a-21:0/0:0); enzyme: Glycerol-3-phosphate acyltransferase (GNPAT)
3. LysoPA(a-21:0/0:0) + Heptadecanoyl-CoA => Coenzyme A + PA(a-21:0/17:0); enzyme: 1-Acyl-sn-glycerol-3-phosphate acyltransferase (AGPAT1)
4. PA(a-21:0/17:0) + Water => DG(a-21:0/17:0/0:0) + Phosphate; enzyme: Phosphatidate phosphatase
5. DG(a-21:0/17:0/0:0) + Heneicosanoyl-CoA => TG(a-21:0/17:0/21:0) + Coenzyme A; enzyme: Diacylglycerol O-acyltransferase

Proteins:
Glycerol-3-phosphate dehydrogenase [NAD(+)], cytoplasmic (GPD1, Q5EA88)

Metabolites:
Anteisoheneicosanoyl-CoA; Coenzyme A; DG(a-21:0/17:0/0:0); Dihydroxyacetone phosphate; Glycerol 3-phosphate; Heneicosanoyl-CoA; Heptadecanoyl-CoA; Hydrogen Ion; LysoPA(a-21:0/0:0); NAD; NADH; PA(a-21:0/17:0); Phosphate; TG(a-21:0/17:0/21:0); Water

Pathway: De Novo Triacylglycerol Biosynthesis TG(a-21:0/17:0/21:0) (PW164191)